Thiamine metabolism in Saccharomyces cerevisiae S288C
Subsystem of Results_151012_glucose_0.25_iMM904_NADcorrected_1127_FTHFLm_g_m_n_c (tlawrence3/Tasmanian-Devil), a genome-scale metabolic model of Saccharomyces cerevisiae S288C. It holds 7 reactions and 1 gene.
The model file names no subsystems; reactions are grouped by the subsystem or pathway that their identifiers have in BiGG, VMH, KEGG or MetaCyc, so a group may be only a fragment of its pathway.

reaction | equation | compartment | EC | gene rule | PMID
4 amino 5 hydroxymethyl 2 methylpyrimidine synthetase | 5 amino 1 5 phospho D ribosyl imidazole → 4 Amino 5 hydroxymethyl 2 methylpyrimidine + Glycolaldehyde | cytosol | - | - | -
Thiamin diphosphatase  extracellular | Thiamine_diphosphate → Thiamin | extracellular space | 3.1.3.2 | PHO3 | -
Thiamin phosphatase | Thiamin_monophosphate → Thiamin | cytosol | 3.1.3.2 | - | -
Thiaminase | Thiamin → 4 Amino 5 hydroxymethyl 2 methylpyrimidine + 4 Methyl 5 2 hydroxyethyl thiazole | cytosol | 3.5.99.2 | - | -
Thiamin phosphatase  extracellular | Thiamin_monophosphate → Thiamin | extracellular space | 3.1.3.2 | PHO3 | -
Thiazole phosphate synthesis  xylulose 5 phosphate   yeast specific | O Acetyl L homoserine + L_Cysteine + Glycine + D Xylulose 5 phosphate → 4_Aminobutanoate + 4 Methyl 5 2 phosphoethyl thiazole + Acetate + CO2 + Pyruvate | cytosol | - | - | -
Thiazole phosphate synthesis  ribose 5 phosphate   yeast specifc | O Acetyl L homoserine + L_Cysteine + Glycine + alpha D Ribose 5 phosphate → 4_Aminobutanoate + 4 Methyl 5 2 phosphoethyl thiazole + Acetate + CO2 + Pyruvate | cytosol | - | - | -